Biosynthesis of secondary metabolites - Spirillospora sp. NBC_01491 (part 3 of 3)
KEGG pathway spiq01110
Organism: Spirillospora sp. NBC_01491 (Prokaryotes > Bacteria > Actinomycetota > Spirillospora)
Genes are placed on KEGG's reference pathway by orthology. The organism may not use every step.

## Further reactions
  ATP + Glycerol <=> ADP + sn-Glycerol 3-phosphate (R00847, EC 2.7.1.30). Catalysed by glycerol kinase: glpK (OHA34_05190), glpK (OHA34_37290), glpK (OHA34_37305).
  Links sn-Glycerol 3-phosphate and Glycerol. sn-Glycerol 3-phosphate + H2O <=> Glycerol + Orthophosphate (R00841, EC 3.1.3.21). Catalysed by glycerol-1-phosphatase: OHA34_01015.
  Links D-Glyceraldehyde and D-Glycerate. D-Glyceraldehyde + NAD+ + H2O <=> D-Glycerate + NADH + H+ (R01752, EC 1.2.1.3). Catalysed by aldehyde dehydrogenase (NAD+): OHA34_10210, OHA34_15280, OHA34_27930, OHA34_32815.
  Phosphatidate <=> CDP-diacylglycerol. CTP + Phosphatidate <=> Diphosphate + CDP-diacylglycerol (R01799, EC 2.7.7.41). Catalysed by phosphatidate cytidylyltransferase: OHA34_08645, OHA34_33215.
  Phosphatidate <=> 1-Acyl-sn-glycerol 3-phosphate. Phosphatidate + CoA <=> 1-Acyl-sn-glycerol 3-phosphate + Acyl-CoA (R02241, EC 2.3.1.51). Catalysed by 1-acyl-sn-glycerol-3-phosphate acyltransferase: OHA34_09595, OHA34_22660, OHA34_35565.
  Phosphatidylcholine <=> 1,2-Diacyl-sn-glycerol. Phosphatidylcholine + H2O <=> 1,2-Diacyl-sn-glycerol + Choline phosphate (R01312, EC 3.1.4.3). Catalysed by phospholipase C: OHA34_14765, OHA34_30790.
  Links Triacylglycerol and 1,2-Diacyl-sn-glycerol. Triacylglycerol + CoA <=> 1,2-Diacyl-sn-glycerol + Acyl-CoA (R02251, EC 2.3.1.20). Catalysed by wax synthase / diacylglycerol O-acyltransferase: OHA34_15805, OHA34_34770.
  Phosphatidylethanolamine <=> 1,2-Diacyl-sn-glycerol. Phosphatidylethanolamine + H2O <=> 1,2-Diacyl-sn-glycerol + Ethanolamine phosphate (R02052, EC 3.1.4.3). Catalysed by phospholipase C: OHA34_14765, OHA34_30790.
  ADP <=> ATP. ATP + NDP <=> ADP + Nucleoside triphosphate (R00331, EC 2.7.4.6). Catalysed by nucleoside-diphosphate kinase: ndk (OHA34_12960).
  L-Ornithine <=> L-Glutamate 5-semialdehyde. L-Ornithine + 2-Oxoglutarate <=> L-Glutamate 5-semialdehyde + L-Glutamate (R00667, EC 2.6.1.13). Catalysed by ornithine--oxo-acid transaminase: rocD (OHA34_30340).
  L-Glutamate 5-semialdehyde <=> L-Glutamyl 5-phosphate. L-Glutamate 5-semialdehyde + Orthophosphate + NADP+ <=> L-Glutamyl 5-phosphate + NADPH + H+ (R03313, EC 1.2.1.41). Catalysed by glutamate-5-semialdehyde dehydrogenase: OHA34_12895.
  N-Acetyl-L-glutamate 5-semialdehyde <=> N-Acetyl-L-glutamate 5-phosphate. N-Acetyl-L-glutamate 5-semialdehyde + Orthophosphate + NADP+ <=> N-Acetyl-L-glutamate 5-phosphate + NADPH + H+ (R03443, EC 1.2.1.38). Catalysed by N-acetyl-gamma-glutamyl-phosphate reductase: argC (OHA34_00910).
  S-Adenosylmethioninamine + Putrescine <=> Spermidine. S-Adenosylmethioninamine + Putrescine <=> 5'-Methylthioadenosine + Spermidine (R01920, EC 2.5.1.16). Catalysed by spermidine synthase: OHA34_30515.
  sn-Glycerol 3-phosphate <=> Glycerone phosphate. sn-Glycerol 3-phosphate + NAD+ <=> Glycerone phosphate + NADH + H+ (R00842, EC 1.1.1.94). Catalysed by glycerol-3-phosphate dehydrogenase (NAD(P)+): OHA34_32785.
  sn-Glycerol 3-phosphate <=> Glycerone phosphate. sn-Glycerol 3-phosphate + NADP+ <=> Glycerone phosphate + NADPH + H+ (R00844, EC 1.1.1.94). Catalysed by glycerol-3-phosphate dehydrogenase (NAD(P)+): OHA34_32785.
  sn-Glycerol 3-phosphate <=> Glycerone phosphate. sn-Glycerol 3-phosphate + FAD <=> Glycerone phosphate + FADH2 (R00848, EC 1.1.5.3). Catalysed by glycerol-3-phosphate dehydrogenase: OHA34_10550, OHA34_19360, OHA34_28370, OHA34_37285.
  D-Ribulose 5-phosphate <=> D-Xylulose 5-phosphate (R01529, EC 5.1.3.1). Catalysed by ribulose-phosphate 3-epimerase: rpe (OHA34_35885).
  2-Polyprenyl-6-methoxy-1,4-benzoquinone <=> 2-Polyprenyl-3-methyl-6-methoxy-1,4-benzoquinone. 2-Polyprenyl-6-methoxy-1,4-benzoquinone + S-Adenosyl-L-methionine <=> 2-Polyprenyl-3-methyl-6-methoxy-1,4-benzoquinone + S-Adenosyl-L-homocysteine (R08774). Catalysed by demethylmenaquinone methyltransferase / 2-methoxy-6-polyprenyl-1,4-benzoquinol methylase: OHA34_20365.
  D-Fructose 6-phosphate <=> D-Fructose 1,6-bisphosphate. ATP + D-Fructose 6-phosphate <=> ADP + D-Fructose 1,6-bisphosphate (R00756, EC 2.7.1.11). Catalysed by ATP-dependent phosphofructokinase / diphosphate-dependent phosphofructokinase: OHA34_35590.
  D-Fructose 1,6-bisphosphate <=> Glycerone phosphate + D-Glyceraldehyde 3-phosphate (R01068, EC 4.1.2.13). Catalysed by fructose-bisphosphate aldolase, class II: fbaA (OHA34_22570), OHA34_28910.
  D-Glyceraldehyde 3-phosphate <=> Glycerone phosphate (R01015, EC 5.3.1.1). Catalysed by triosephosphate isomerase (TIM): tpiA (OHA34_01260).
  D-Glyceraldehyde 3-phosphate <=> 3-Phospho-D-glyceroyl phosphate. D-Glyceraldehyde 3-phosphate + Orthophosphate + NAD+ <=> 3-Phospho-D-glyceroyl phosphate + NADH + H+ (R01061, EC 1.2.1.12). Catalysed by glyceraldehyde 3-phosphate dehydrogenase (phosphorylating): gap (OHA34_01250).
  D-Glyceraldehyde 3-phosphate + D-Fructose 6-phosphate <=> D-Erythrose 4-phosphate + D-Xylulose 5-phosphate. D-Fructose 6-phosphate + D-Glyceraldehyde 3-phosphate <=> D-Erythrose 4-phosphate + D-Xylulose 5-phosphate (R01067, EC 2.2.1.1). Catalysed by transketolase: tkt (OHA34_01405).
  D-Glyceraldehyde 3-phosphate + Sedoheptulose 7-phosphate <=> D-Xylulose 5-phosphate + D-Ribose 5-phosphate. Sedoheptulose 7-phosphate + D-Glyceraldehyde 3-phosphate <=> D-Ribose 5-phosphate + D-Xylulose 5-phosphate (R01641, EC 2.2.1.1). Catalysed by transketolase: tkt.
  D-Ribose 5-phosphate <=> 5-Phospho-alpha-D-ribose 1-diphosphate. ATP + D-Ribose 5-phosphate <=> AMP + 5-Phospho-alpha-D-ribose 1-diphosphate (R01049, EC 2.7.6.1). Catalysed by ribose-phosphate pyrophosphokinase: OHA34_29425.
  D-Ribose 5-phosphate <=> D-Ribulose 5-phosphate (R01056, EC 5.3.1.6). Catalysed by ribose 5-phosphate isomerase B: OHA34_13355.
  D-Glyceraldehyde 3-phosphate + Sedoheptulose 7-phosphate <=> D-Erythrose 4-phosphate + D-Fructose 6-phosphate. Sedoheptulose 7-phosphate + D-Glyceraldehyde 3-phosphate <=> D-Erythrose 4-phosphate + D-Fructose 6-phosphate (R08575, EC 2.2.1.2). Catalysed by transaldolase: tal (OHA34_01400).
  D-Fructose 6-phosphate <=> D-Fructose 1,6-bisphosphate. D-Fructose 1,6-bisphosphate + H2O <=> D-Fructose 6-phosphate + Orthophosphate (R00762, EC 3.1.3.11). Catalysed by fructose-1,6-bisphosphatase II: glpX (OHA34_29940).
  D-Fructose 6-phosphate <=> D-Fructose 1,6-bisphosphate. Diphosphate + D-Fructose 6-phosphate <=> Orthophosphate + D-Fructose 1,6-bisphosphate (R00764, EC 2.7.1.90). Catalysed by ATP-dependent phosphofructokinase / diphosphate-dependent phosphofructokinase: OHA34_35590.
  L-2-Aminoadipate <=> 2-Oxoadipate. L-2-Aminoadipate + 2-Oxoglutarate <=> 2-Oxoadipate + L-Glutamate (R01939, EC 2.6.1.39). Catalysed by 2-aminoadipate transaminase: OHA34_15375, OHA34_23895.
  2-Oxoadipate <=> Glutaryl-CoA. 2-Oxoadipate + CoA + NAD+ <=> Glutaryl-CoA + CO2 + NADH + H+ (R01933, EC 1.2.1.-). Catalysed by dihydrolipoyl dehydrogenase: lpdA.
  Glutaryl-CoA <=> Crotonoyl-CoA. Glutaryl-CoA + Electron-transferring flavoprotein <=> Crotonoyl-CoA + Reduced electron-transferring flavoprotein + CO2 (R02488, EC 1.3.8.6). Catalysed by glutaryl-CoA dehydrogenase: OHA34_00025, OHA34_05700.
  1-Deoxypentalenate <=> Pentalenate. 1-Deoxypentalenate + Reduced ferredoxin + Oxygen <=> Pentalenate + Oxidized ferredoxin + H2O (R10158, EC 1.14.15.11). Catalysed by pentalenic acid synthase: OHA34_15215.
  Indole <=> L-Tryptophan. L-Serine + Indole <=> L-Tryptophan + H2O (R00674, EC 4.2.1.20). Catalysed by tryptophan synthase alpha chain: trpA; tryptophan synthase beta chain: trpB.
  L-Arginine <=> L-Citrulline. L-Arginine + H2O <=> L-Citrulline + Ammonia (R00552, EC 3.5.3.6). Catalysed by arginine deiminase: OHA34_01480, OHA34_23195.
  Propanoyl-CoA <=> (S)-Methylmalonyl-CoA. ATP + Propanoyl-CoA + HCO3- <=> ADP + Orthophosphate + (S)-Methylmalonyl-CoA (R01859, EC 6.4.1.3). Catalysed by acetyl-CoA/propionyl-CoA/long-chain acyl-CoA carboxylase, biotin carboxylase, biotin carboxyl carrier protein: OHA34_18950; propionyl-CoA/long-chain acyl-CoA carboxylase carboxyl transferase subunit: OHA34_18830; acyl-CoA carboxylase epsilon subunit: OHA34_18835.
  Prephenate <=> 3-(4-Hydroxyphenyl)pyruvate. Prephenate + NAD+ <=> 3-(4-Hydroxyphenyl)pyruvate + CO2 + NADH + H+ (R01728, EC 1.3.1.12). Catalysed by prephenate dehydrogenase: OHA34_36990.
  Isocitrate <=> Oxalosuccinate. Isocitrate + NADP+ <=> Oxalosuccinate + NADPH + H+ (R01899, EC 1.1.1.42). Catalysed by isocitrate dehydrogenase: OHA34_19110.
  Oxalosuccinate <=> 2-Oxoglutarate. Oxalosuccinate <=> 2-Oxoglutarate + CO2 (R00268, EC 1.1.1.42). Catalysed by isocitrate dehydrogenase: OHA34_19110.
  (S)-Malate <=> Fumarate. (S)-Malate <=> Fumarate + H2O (R01082, EC 4.2.1.2). Catalysed by fumarate hydratase, class I: OHA34_29910; fumarate hydratase, class II: OHA34_29900.
  D-Glucose 1-phosphate <=> alpha-D-Glucose 6-phosphate (R00959, EC 5.4.2.2). Catalysed by phosphoglucomutase: pgm (OHA34_38250).
  alpha-D-Glucose 6-phosphate <=> beta-D-Glucose 6-phosphate (R02739, EC 5.3.1.9). Catalysed by glucose-6-phosphate isomerase: OHA34_01385, OHA34_01390, OHA34_01395, pgi (OHA34_04970).
  beta-D-Glucose 6-phosphate <=> D-Glucono-1,5-lactone 6-phosphate. beta-D-Glucose 6-phosphate + NADP+ <=> D-Glucono-1,5-lactone 6-phosphate + NADPH + H+ (R02736, EC 1.1.1.363, 1.1.1.49). Catalysed by glucose-6-phosphate 1-dehydrogenase: zwf (OHA34_01380).
  D-Glucono-1,5-lactone 6-phosphate <=> 6-Phospho-D-gluconate. D-Glucono-1,5-lactone 6-phosphate + H2O <=> 6-Phospho-D-gluconate (R02035, EC 3.1.1.31). Catalysed by 6-phosphogluconolactonase: pgl (OHA34_01370); 6-phosphogluconolactonase: OHA34_05000.
  6-Phospho-D-gluconate <=> D-Ribulose 5-phosphate. 6-Phospho-D-gluconate + NADP+ <=> D-Ribulose 5-phosphate + CO2 + NADPH + H+ (R01528, EC 1.1.1.44). Catalysed by 6-phosphogluconate dehydrogenase: gnd (OHA34_23810), gndA (OHA34_37075).
  6-Phospho-D-gluconate <=> D-Ribulose 5-phosphate. 6-Phospho-D-gluconate + NAD+ <=> D-Ribulose 5-phosphate + CO2 + NADH + H+ (R10221, EC 1.1.1.343). Catalysed by 6-phosphogluconate dehydrogenase: gnd, gndA.
  beta-D-Glucose 6-phosphate <=> D-Glucono-1,5-lactone 6-phosphate. beta-D-Glucose 6-phosphate + NAD+ <=> D-Glucono-1,5-lactone 6-phosphate + NADH + H+ (R10907, EC 1.1.1.363). Catalysed by glucose-6-phosphate 1-dehydrogenase: zwf.
  alpha-D-Glucose 6-phosphate <=> beta-D-Fructose 6-phosphate (R02740, EC 5.3.1.9). Catalysed by glucose-6-phosphate isomerase: OHA34_01385, OHA34_01390, OHA34_01395, pgi.
  alpha-D-Glucose 6-phosphate <=> D-Fructose 6-phosphate (R13199, EC 5.3.1.9). Catalysed by glucose-6-phosphate isomerase: OHA34_01385, OHA34_01390, OHA34_01395, pgi.
  D-Glucose 1-phosphate <=> D-Glucose 6-phosphate (R08639, EC 5.4.2.2). Catalysed by phosphoglucomutase: pgm.
  D-Glucose 6-phosphate <=> D-Glucose. ATP + D-Glucose <=> ADP + D-Glucose 6-phosphate (R00299, EC 2.7.1.2). Catalysed by glucokinase: OHA34_15110, OHA34_29760, OHA34_35550.
  D-Glucono-1,5-lactone <=> D-Gluconic acid. D-Glucono-1,5-lactone + H2O <=> D-Gluconic acid (R01519, EC 3.1.1.17). Catalysed by gluconolactonase: OHA34_30260.
  D-Gluconic acid <=> 6-Phospho-D-gluconate. ATP + D-Gluconic acid <=> ADP + 6-Phospho-D-gluconate (R01737, EC 2.7.1.12). Catalysed by gluconokinase: OHA34_16540.
  D-Glucose 6-phosphate <=> D-Fructose 6-phosphate (R00771, EC 5.3.1.9). Catalysed by glucose-6-phosphate isomerase: OHA34_01385, OHA34_01390, OHA34_01395, pgi.
  D-Glucose 6-phosphate <=> 1D-myo-Inositol 3-phosphate (R07324, EC 5.5.1.4). Catalysed by myo-inositol-1-phosphate synthase: OHA34_23970.
  1D-myo-Inositol 3-phosphate <=> myo-Inositol. 1D-myo-Inositol 3-phosphate + H2O <=> myo-Inositol + Orthophosphate (R01187, EC 3.1.3.25). Catalysed by myo-inositol-1(or 4)-monophosphatase: OHA34_06935, OHA34_11890, OHA34_36795.
  myo-Inositol <=> 2,4,6/3,5-Pentahydroxycyclohexanone. myo-Inositol + NAD+ <=> 2,4,6/3,5-Pentahydroxycyclohexanone + NADH + H+ (R01183, EC 1.1.1.18). Catalysed by myo-inositol 2-dehydrogenase / D-chiro-inositol 1-dehydrogenase: OHA34_10265.
  2'-N-Acetylparomamine <=> Paromamine. 2'-N-Acetylparomamine + H2O <=> Paromamine + Acetate (R08895, EC 3.5.1.112). Catalysed by 2'-N-acetylparomamine deacetylase / 2'''-acetyl-6'''-hydroxyneomycin deacetylase: OHA34_16955.
  alpha,alpha-Trehalose <=> D-Glucose. alpha,alpha-Trehalose + H2O <=> 2 D-Glucose (R00010, EC 3.2.1.28). Catalysed by alpha,alpha-trehalase: OHA34_34560.
  alpha,alpha-Trehalose <=> D-Glucose. alpha,alpha-Trehalose + Orthophosphate <=> D-Glucose + beta-D-Glucose 1-phosphate (R02727, EC 2.4.1.64). Catalysed by alpha,alpha-trehalose phosphorylase: OHA34_37065.
  O-Succinyl-L-homoserine <=> Succinate + L-Cystathionine. O-Succinyl-L-homoserine + L-Cysteine <=> L-Cystathionine + Succinate (R03260, EC 2.5.1.48). Catalysed by cystathionine gamma-synthase: OHA34_29730.
  Succinate <=> Succinyl-CoA. ATP + Succinate + CoA <=> ADP + Orthophosphate + Succinyl-CoA (R00405, EC 6.2.1.5). Catalysed by succinyl-CoA synthetase alpha subunit: sucD (OHA34_19160); succinyl-CoA synthetase beta subunit: sucC (OHA34_19165).
  Succinate <=> Fumarate. Quinone + Succinate <=> Hydroquinone + Fumarate (R02164, EC 1.3.5.1). Catalysed by succinate dehydrogenase flavoprotein subunit: OHA34_30240, OHA34_30280; succinate dehydrogenase iron-sulfur subunit: OHA34_30245, OHA34_30275; succinate dehydrogenase cytochrome b subunit: OHA34_30285.
  L-Threonine <=> Glycine. L-Threonine <=> Glycine + Acetaldehyde (R00751, EC 4.1.2.48). Catalysed by threonine aldolase: OHA34_08520, OHA34_09105.
  L-Threonine <=> 2-Oxobutanoate. L-Threonine <=> 2-Oxobutanoate + Ammonia (R00996, EC 4.3.1.19). Catalysed by threonine dehydratase: OHA34_09980, OHA34_28350, ilvA, OHA34_37445.
  dTDP-3-amino-2,3,6-trideoxy-4-keto-D-glucose <=> dTDP-3-amino-2,3,6-trideoxy-C-methyl-D-erythro-hexopyranos-4-ulose. dTDP-3-amino-2,3,6-trideoxy-4-keto-D-glucose + S-Adenosyl-L-methionine <=> dTDP-3-amino-2,3,6-trideoxy-C-methyl-D-erythro-hexopyranos-4-ulose + S-Adenosyl-L-homocysteine (R06627). Catalysed by methylation protein EvaC: OHA34_04035.
  Penicillin <=> Penicilloic acid. Penicillin + H2O <=> Penicilloic acid (R06363, EC 3.5.2.6). Catalysed by beta-lactamase class A: OHA34_29225, bla (OHA34_29240).
  Fe-coproporphyrin III <=> Coproporphyrin III. Fe-coproporphyrin III + 2 H+ <=> Coproporphyrin III + Fe2+ (R11329, EC 4.99.1.9). Catalysed by protoporphyrin/coproporphyrin ferrochelatase: OHA34_11895.
  Aminofructose 6-phosphate <=> Iminoerythrose 4-phosphate. Aminofructose 6-phosphate + D-Ribose 5-phosphate <=> Iminoerythrose 4-phosphate + Sedoheptulose 7-phosphate (R06590, EC 2.2.1.1). Catalysed by transketolase: tkt.
  AMP <=> ADP. ATP + AMP <=> 2 ADP (R00127, EC 2.7.4.3). Catalysed by adenylate kinase: OHA34_05325, OHA34_19670.
  IMP <=> 1-(5'-Phosphoribosyl)-5-formamido-4-imidazolecarboxamide. IMP + H2O <=> 1-(5'-Phosphoribosyl)-5-formamido-4-imidazolecarboxamide (R01127, EC 3.5.4.10). Catalysed by phosphoribosylaminoimidazolecarboxamide formyltransferase / IMP cyclohydrolase: purH (OHA34_19140).
  IMP <=> Xanthosine 5'-phosphate. IMP + NAD+ + H2O <=> Xanthosine 5'-phosphate + NADH + H+ (R01130, EC 1.1.1.205). Catalysed by IMP dehydrogenase: OHA34_19365, guaB (OHA34_19370).
  Xanthosine 5'-phosphate <=> Xanthine. Xanthosine 5'-phosphate + Diphosphate <=> Xanthine + 5-Phospho-alpha-D-ribose 1-diphosphate (R02142, EC 2.4.2.8). Catalysed by hypoxanthine phosphoribosyltransferase: hpt (OHA34_20820).
  Xanthosine 5'-phosphate <=> Xanthosine. Xanthosine 5'-phosphate + H2O <=> Xanthosine + Orthophosphate (R02719, EC 3.1.3.5). Catalysed by 5'-nucleotidase: OHA34_26725; 5'-nucleotidase: OHA34_03060; 5'/3'-nucleotidase: surE (OHA34_14360).
  Xanthosine <=> Xanthine. Xanthosine + Orthophosphate <=> Xanthine + alpha-D-Ribose 1-phosphate (R02297, EC 2.4.2.1). Catalysed by purine-nucleoside phosphorylase: OHA34_18985.
  Sulfate <=> Adenylyl sulfate. ATP + Sulfate <=> Diphosphate + Adenylyl sulfate (R00529, EC 2.7.7.4). Catalysed by sulfate adenylyltransferase subunit 1: OHA34_29470; sulfate adenylyltransferase subunit 2: cysD (OHA34_29465); sulfate adenylyltransferase: cysC (OHA34_29550).
  L-Asparagine <=> L-Aspartate. ATP + L-Aspartate + L-Glutamine + H2O <=> AMP + Diphosphate + L-Asparagine + L-Glutamate (R00578, EC 6.3.5.4). Catalysed by asparagine synthase (glutamine-hydrolysing): OHA34_15220, asnB (OHA34_25140).
  Ethanol <=> Acetaldehyde. Ethanol + NAD+ <=> Acetaldehyde + NADH + H+ (R00754, EC 1.1.1.1). Catalysed by S-(hydroxymethyl)glutathione dehydrogenase / alcohol dehydrogenase: OHA34_31810, OHA34_33515, OHA34_33690; alcohol dehydrogenase, propanol-preferring: OHA34_27830, OHA34_34110.
  5-Phosphoribosylamine <=> 5-Phospho-alpha-D-ribose 1-diphosphate. 5-Phosphoribosylamine + Diphosphate + L-Glutamate <=> L-Glutamine + 5-Phospho-alpha-D-ribose 1-diphosphate + H2O (R01072, EC 2.4.2.14). Catalysed by amidophosphoribosyltransferase: purF (OHA34_21980).
  L-Leucine <=> 4-Methyl-2-oxopentanoate. L-Leucine + 2-Oxoglutarate <=> 4-Methyl-2-oxopentanoate + L-Glutamate (R01090, EC 2.6.1.42). Catalysed by branched-chain amino acid aminotransferase: OHA34_08145, OHA34_32595.
  Butanoyl-CoA <=> Crotonoyl-CoA. Butanoyl-CoA + FAD <=> FADH2 + Crotonoyl-CoA (R01175, EC 1.3.3.6, 1.3.8.7). Catalysed by acyl-CoA oxidase: OHA34_03035; acyl-CoA dehydrogenase: OHA34_00580, OHA34_05390, OHA34_05525, OHA34_09940, OHA34_14410, OHA34_14465, OHA34_15320, OHA34_18250.
  beta-D-Glucose <=> beta-D-Glucose 6-phosphate. ATP + beta-D-Glucose <=> ADP + beta-D-Glucose 6-phosphate (R01600, EC 2.7.1.2). Catalysed by glucokinase: OHA34_15110, OHA34_29760, OHA34_35550.
  beta-D-Glucose <=> beta-D-Glucose 6-phosphate. Polyphosphate + beta-D-Glucose <=> Polyphosphate + beta-D-Glucose 6-phosphate (R02187, EC 2.7.1.63). Catalysed by polyphosphate glucokinase: OHA34_08135.
  alpha-D-Glucose <=> alpha-D-Glucose 6-phosphate. ATP + alpha-D-Glucose <=> ADP + alpha-D-Glucose 6-phosphate (R01786, EC 2.7.1.2). Catalysed by glucokinase: OHA34_15110, OHA34_29760, OHA34_35550.
  alpha-D-Glucose <=> alpha-D-Glucose 6-phosphate. Polyphosphate + alpha-D-Glucose <=> Polyphosphate + alpha-D-Glucose 6-phosphate (R02189, EC 2.7.1.63). Catalysed by polyphosphate glucokinase: OHA34_08135.
  N-Acetylornithine <=> N-Acetyl-L-glutamate 5-semialdehyde. N-Acetylornithine + 2-Oxoglutarate <=> N-Acetyl-L-glutamate 5-semialdehyde + L-Glutamate (R02283, EC 2.6.1.11). Catalysed by acetylornithine/N-succinyldiaminopimelate aminotransferase: OHA34_00925.
  Prunasin <=> Mandelonitrile. Prunasin + H2O <=> Mandelonitrile + D-Glucose (R02558, EC 3.2.1.21). Catalysed by beta-glucosidase: OHA34_11445, OHA34_32740, OHA34_35695; beta-glucosidase: OHA34_11355, OHA34_24735, OHA34_26625.
  Long-chain alcohol <=> Wax ester. Long-chain acyl-CoA + Long-chain alcohol <=> CoA + Wax ester (R13459, EC 2.3.1.75). Catalysed by wax synthase / diacylglycerol O-acyltransferase: OHA34_15805, OHA34_34770.
  (R,R)-Butane-2,3-diol <=> (R)-Acetoin. (R,R)-Butane-2,3-diol + NAD+ <=> (R)-Acetoin + NADH + H+ (R02946, EC 1.1.1.4). Catalysed by (R,R)-butanediol dehydrogenase / meso-butanediol dehydrogenase / diacetyl reductase: OHA34_26275.
  Prunasin <=> Amygdalin. Prunasin + D-Glucose <=> Amygdalin + H2O (R02985, EC 3.2.1.21). Catalysed by beta-glucosidase: OHA34_11445, OHA34_32740, OHA34_35695; beta-glucosidase: OHA34_11355, OHA34_24735, OHA34_26625.
  (S)-3-Hydroxybutanoyl-CoA <=> Crotonoyl-CoA. (S)-3-Hydroxybutanoyl-CoA <=> Crotonoyl-CoA + H2O (R03026, EC 4.2.1.150, 4.2.1.17). Catalysed by enoyl-CoA hydratase: OHA34_09760, OHA34_31045, OHA34_32400; short-chain-enoyl-CoA hydratase: OHA34_04995.
  (S)-2-Methylbutanoyl-CoA <=> 2-Methylbut-2-enoyl-CoA. (S)-2-Methylbutanoyl-CoA + Acceptor <=> 2-Methylbut-2-enoyl-CoA + Reduced acceptor (R03172, EC 1.3.8.5, 1.3.8.7). Catalysed by acyl-CoA dehydrogenase: OHA34_00580, OHA34_05390, OHA34_05525, OHA34_09940, OHA34_14410, OHA34_14465, OHA34_15320, OHA34_18250; short-chain 2-methylacyl-CoA dehydrogenase: OHA34_09290.
  Links (S)-2-Methylbutanoyl-CoA and CoA. (S)-2-Methylbutanoyl-CoA + Enzyme N6-(dihydrolipoyl)lysine <=> CoA + [Dihydrolipoyllysine-residue (2-methylpropanoyl)transferase] S-(2-methylbutanoyl)dihydrolipoyllysine (R03174, EC 2.3.1.168). Catalysed by 2-oxoisovalerate dehydrogenase E2 component (dihydrolipoyl transacylase): OHA34_22100, OHA34_28960.
  5-Phosphoribosylamine <=> 5'-Phosphoribosylglycinamide. ATP + 5-Phosphoribosylamine + Glycine <=> ADP + Orthophosphate + 5'-Phosphoribosylglycinamide (R04144, EC 6.3.4.13). Catalysed by phosphoribosylamine---glycine ligase: purD (OHA34_22600).
  5'-Phosphoribosylglycinamide <=> 5'-Phosphoribosyl-N-formylglycinamide. 10-Formyltetrahydrofolate + 5'-Phosphoribosylglycinamide <=> Tetrahydrofolate + 5'-Phosphoribosyl-N-formylglycinamide (R04325, EC 2.1.2.2). Catalysed by phosphoribosylglycinamide formyltransferase 1: purN (OHA34_19145).
  5'-Phosphoribosyl-N-formylglycinamide <=> 2-(Formamido)-N1-(5'-phosphoribosyl)acetamidine. ATP + 5'-Phosphoribosyl-N-formylglycinamide + L-Glutamine + H2O <=> ADP + Orthophosphate + 2-(Formamido)-N1-(5'-phosphoribosyl)acetamidine + L-Glutamate (R04463, EC 6.3.5.3). Catalysed by phosphoribosylformylglycinamidine synthase subunit PurS: purS (OHA34_22055); phosphoribosylformylglycinamidine synthase subunit PurQ / glutaminase: purQ; phosphoribosylformylglycinamidine synthase subunit PurL: purL (OHA34_22040).
  2-(Formamido)-N1-(5'-phosphoribosyl)acetamidine <=> Aminoimidazole ribotide. ATP + 2-(Formamido)-N1-(5'-phosphoribosyl)acetamidine <=> ADP + Orthophosphate + Aminoimidazole ribotide (R04208, EC 6.3.3.1). Catalysed by phosphoribosylformylglycinamidine cyclo-ligase: purM (OHA34_21975).
  Aminoimidazole ribotide <=> 5-Carboxyamino-1-(5-phospho-D-ribosyl)imidazole. ATP + Aminoimidazole ribotide + HCO3- <=> ADP + Orthophosphate + 5-Carboxyamino-1-(5-phospho-D-ribosyl)imidazole (R07404, EC 6.3.4.18). Catalysed by 5-(carboxyamino)imidazole ribonucleotide synthase: OHA34_18770.
  5-Carboxyamino-1-(5-phospho-D-ribosyl)imidazole <=> 1-(5-Phospho-D-ribosyl)-5-amino-4-imidazolecarboxylate (R07405, EC 5.4.99.18). Catalysed by 5-(carboxyamino)imidazole ribonucleotide mutase: purE (OHA34_18765).
  1-(5-Phospho-D-ribosyl)-5-amino-4-imidazolecarboxylate <=> 1-(5'-Phosphoribosyl)-5-amino-4-(N-succinocarboxamide)-imidazole. ATP + 1-(5-Phospho-D-ribosyl)-5-amino-4-imidazolecarboxylate + L-Aspartate <=> ADP + Orthophosphate + 1-(5'-Phosphoribosyl)-5-amino-4-(N-succinocarboxamide)-imidazole (R04591, EC 6.3.2.6). Catalysed by phosphoribosylaminoimidazole-succinocarboxamide synthase: OHA34_24965.
  1-(5'-Phosphoribosyl)-5-amino-4-(N-succinocarboxamide)-imidazole <=> 1-(5'-Phosphoribosyl)-5-amino-4-imidazolecarboxamide. 1-(5'-Phosphoribosyl)-5-amino-4-(N-succinocarboxamide)-imidazole <=> Fumarate + 1-(5'-Phosphoribosyl)-5-amino-4-imidazolecarboxamide (R04559, EC 4.3.2.2). Catalysed by adenylosuccinate lyase: purB (OHA34_22605).
  1-(5'-Phosphoribosyl)-5-amino-4-imidazolecarboxamide <=> 1-(5'-Phosphoribosyl)-5-formamido-4-imidazolecarboxamide. 10-Formyltetrahydrofolate + 1-(5'-Phosphoribosyl)-5-amino-4-imidazolecarboxamide <=> Tetrahydrofolate + 1-(5'-Phosphoribosyl)-5-formamido-4-imidazolecarboxamide (R04560, EC 2.1.2.3). Catalysed by phosphoribosylaminoimidazolecarboxamide formyltransferase / IMP cyclohydrolase: purH.
  (2S,3S)-3-Hydroxy-2-methylbutanoyl-CoA <=> 2-Methylbut-2-enoyl-CoA. (2S,3S)-3-Hydroxy-2-methylbutanoyl-CoA <=> 2-Methylbut-2-enoyl-CoA + H2O (R04204, EC 4.2.1.17). Catalysed by enoyl-CoA hydratase: OHA34_09760, OHA34_31045, OHA34_32400.
  2-Octaprenyl-6-methoxy-1,4-benzoquinone <=> 2-Octaprenyl-3-methyl-6-methoxy-1,4-benzoquinone. 2-Octaprenyl-6-methoxy-1,4-benzoquinone + S-Adenosyl-L-methionine <=> 2-Octaprenyl-3-methyl-6-methoxy-1,4-benzoquinone + S-Adenosyl-L-homocysteine (R04990). Catalysed by demethylmenaquinone methyltransferase / 2-methoxy-6-polyprenyl-1,4-benzoquinol methylase: OHA34_20365.
  Diplopterol <=> Squalene. Squalene + H2O <=> Diplopterol (R07323, EC 4.2.1.129). Catalysed by squalene-hopene/tetraprenyl-beta-curcumene cyclase: shc (OHA34_11220).
  2'''-N-Acetyl-6'''-deamino-6'''-hydroxyneomycin C <=> 6'''-Deamino-6'''-hydroxyneomycin C. 2'''-N-Acetyl-6'''-deamino-6'''-hydroxyneomycin C + H2O <=> 6'''-Deamino-6'''-hydroxyneomycin C + Acetate (R08901, EC 3.5.1.113). Catalysed by 2'-N-acetylparomamine deacetylase / 2'''-acetyl-6'''-hydroxyneomycin deacetylase: OHA34_16955.
  Butanoyl-CoA <=> Crotonoyl-CoA. Butanoyl-CoA + NADP+ <=> Crotonoyl-CoA + NADPH + H+ (R09738, EC 1.3.1.86). Catalysed by crotonyl-CoA reductase: ccrA (OHA34_24835).
  dTDP-6-deoxy-beta-L-talose <=> dTDP-L-rhamnose (R10279, EC 5.1.3.25). Catalysed by dTDP-L-rhamnose 4-epimerase: OHA34_02985, OHA34_06535.
  meso-2,3-Butanediol <=> (S)-Acetoin. meso-2,3-Butanediol + NAD+ <=> (S)-Acetoin + NADH + H+ (R10504, EC 1.1.1.-). Catalysed by (R,R)-butanediol dehydrogenase / meso-butanediol dehydrogenase / diacetyl reductase: OHA34_26275.
  Very-long-chain acyl-CoA <=> Very-long-chain alpha-carboxyacyl-CoA. ATP + Very-long-chain acyl-CoA + HCO3- <=> ADP + Orthophosphate + Very-long-chain alpha-carboxyacyl-CoA (R13256, EC 6.4.1.-). Catalysed by acetyl-CoA/propionyl-CoA/long-chain acyl-CoA carboxylase, biotin carboxylase, biotin carboxyl carrier protein: OHA34_18950; propionyl-CoA/long-chain acyl-CoA carboxylase carboxyl transferase subunit: OHA34_18830; acyl-CoA carboxylase epsilon subunit: OHA34_18835.
  Calcidiol <=> Vitamin D3. Vitamin D3 + Oxygen + 2 Reduced ferredoxin + 2 H+ <=> Calcidiol + 2 Oxidized ferredoxin + H2O (R11458, EC 1.14.15.22). Catalysed by vitamin D 1,25-hydroxylase: OHA34_14935.
  dTDP-4-amino-2,4-dideoxy-beta-L-xylose <=> dTDP-4-methylamino-2,4-dideoxy-beta-L-xylose. S-Adenosyl-L-methionine + dTDP-4-amino-2,4-dideoxy-beta-L-xylose <=> S-Adenosyl-L-homocysteine + dTDP-4-methylamino-2,4-dideoxy-beta-L-xylose (R11476, EC 2.1.1.-). Catalysed by dTDP-4-amino-2,4-dideoxy-beta-L-xylose N-methyltransferase: OHA34_37515.
  Bilirubin <=> Biliverdin. Bilirubin + Oxidised coenzyme F420-(gamma-Glu)n <=> Biliverdin + Reduced coenzyme F420-(gamma-Glu)n (R12481, EC 1.3.98.-). Catalysed by F420H(2)-dependent biliverdin reductase: OHA34_08295.
  Links Very-long-chain acyl-[acyl-carrier protein] and Very-long-chain trans-2-enoyl-[acyl-carrier protein]. Very-long-chain acyl-[acyl-carrier protein] + NAD+ <=> Very-long-chain trans-2-enoyl-[acyl-carrier protein] + NADH + H+ (R13265, EC 1.3.1.118). Catalysed by meromycolic acid enoyl-[acyl-carrier protein] reductase: fabI.
  UDP-glucose <=> D-Glucose 1-phosphate. UTP + D-Glucose 1-phosphate <=> Diphosphate + UDP-glucose (R00289, EC 2.7.7.9). Catalysed by UTP--glucose-1-phosphate uridylyltransferase: galU (OHA34_28865).
  Sucrose <=> D-Fructose. Sucrose + H2O <=> D-Fructose + D-Glucose (R00801, EC 3.2.1.20). Catalysed by alpha-glucosidase: OHA34_11330, OHA34_13470.
  UDP-glucose <=> alpha,alpha'-Trehalose 6-phosphate. UDP-glucose + alpha-D-Glucose 6-phosphate <=> UDP + alpha,alpha'-Trehalose 6-phosphate (R02737, EC 2.4.1.15). Catalysed by trehalose 6-phosphate synthase: OHA34_09325, OHA34_27655.
  alpha,alpha'-Trehalose 6-phosphate <=> alpha,alpha-Trehalose. alpha,alpha'-Trehalose 6-phosphate + H2O <=> alpha,alpha-Trehalose + Orthophosphate (R02778, EC 3.1.3.12). Catalysed by trehalose 6-phosphate phosphatase: otsB (OHA34_27625).
  (S)-3-Methyl-2-oxopentanoic acid + Enzyme N6-(lipoyl)lysine <=> [Dihydrolipoyllysine-residue (2-methylpropanoyl)transferase] S-(2-methylbutanoyl)dihydrolipoyllysine + CO2 (R04225, EC 1.2.4.4). Catalysed by 2-oxoisovalerate dehydrogenase E1 component subunit alpha: pdhA (OHA34_22090), pdhA (OHA34_28970); 2-oxoisovalerate dehydrogenase E1 component subunit beta: OHA34_22095, OHA34_28965.
  Prephytoene diphosphate <=> all-trans-Phytoene + Diphosphate (R07270, EC 2.5.1.32). Catalysed by 15-cis-phytoene synthase: hpnD.
  Enzyme N6-(dihydrolipoyl)lysine + NAD+ <=> Enzyme N6-(lipoyl)lysine + NADH + H+ (R07618, EC 1.8.1.4). Catalysed by dihydrolipoyl dehydrogenase: lpdA.
  Long-chain acyl-[acyl-carrier protein] + NAD+ <=> Long-chain trans-2-enoyl-[acyl-carrier protein] + NADH + H+ (R13261, EC 1.3.1.118). Catalysed by meromycolic acid enoyl-[acyl-carrier protein] reductase: fabI.

## Other genes on the map
  OHA34_14575: pyruvate, phosphate dikinase [K01006; EC 2.7.9.1]
  ppdK (OHA34_34565): pyruvate, phosphate dikinase [K01006; EC 2.7.9.1]
  OHA34_06790: SidA/IucD/PvdA family monooxygenase [K10531; EC 1.14.13.195, 1.14.13.196]
  OHA34_00385: DUF1702 family protein [K21161]
  OHA34_03985: DUF1702 family protein [K21161]
  OHA34_00400: CRTAC1 family protein [K21162]
  OHA34_03980: VCBS repeat-containing protein [K21162]
  OHA34_00405: enediyne biosynthesis protein [K21163]
  OHA34_03975: enediyne biosynthesis protein UnbU [K21163]
  OHA34_00425: cytochrome P450 [K21164]
  OHA34_04135: homocysteine S-methyltransferase family protein [K21169]
  OHA34_04180: 50S ribosomal protein L11 methyltransferase [K21170]
  OHA34_04145: cysteine desulfurase [K21171]
  OHA34_04130: class I SAM-dependent methyltransferase [K21172]
  OHA34_04140: PLP-dependent aspartate aminotransferase family protein [K21173]
  OHA34_04020: aminotransferase class V-fold PLP-dependent enzyme [K21174]

## Modules complete in this genome
  Valine/isoleucine biosynthesis, pyruvate => valine / 2-oxobutanoate => isoleucine (M00019)
  Tryptophan biosynthesis, chorismate => tryptophan (M00023)
  Riboflavin biosynthesis, plants and bacteria, GTP => riboflavin/FMN/FAD (M00125)
  C10-C20 isoprenoid biosynthesis, bacteria (M00364)
  C10-C20 isoprenoid biosynthesis, archaea (M00365)
  Glyoxylate cycle (M00012)
  Threonine biosynthesis, aspartate => homoserine => threonine (M00018)
  Heme biosynthesis, plants and bacteria, glutamate => heme (M00121)
  C5 isoprenoid biosynthesis, non-mevalonate pathway (M00096)
  Leucine biosynthesis, 2-oxoisovalerate => 2-oxoisocaproate (M00432)
  Siroheme biosynthesis, glutamyl-tRNA => siroheme (M00846)
  Ornithine-ammonia cycle (M00978)

## Related pathways
  Glycolysis / Gluconeogenesis; Citrate cycle (TCA cycle); Pentose phosphate pathway; Ascorbate and aldarate metabolism; Steroid biosynthesis; Ubiquinone and other terpenoid-quinone biosynthesis; Arginine biosynthesis; Purine metabolism; Alanine, aspartate and glutamate metabolism; Tetracycline biosynthesis; Glycine, serine and threonine metabolism; Monobactam biosynthesis; Cysteine and methionine metabolism; Valine, leucine and isoleucine degradation; Valine, leucine and isoleucine biosynthesis; Lysine biosynthesis; Carbapenem biosynthesis; Histidine metabolism; Tryptophan metabolism; Phenylalanine, tyrosine and tryptophan biosynthesis; Novobiocin biosynthesis; Phenazine biosynthesis; Cyanoamino acid metabolism; Starch and sucrose metabolism; Streptomycin biosynthesis; Polyketide sugar unit biosynthesis; Neomycin, kanamycin and gentamicin biosynthesis; Acarbose and validamycin biosynthesis; Glycerophospholipid metabolism; alpha-Linolenic acid metabolism; Glyoxylate and dicarboxylate metabolism; Butanoate metabolism; Riboflavin metabolism; Pantothenate and CoA biosynthesis; Porphyrin metabolism; Terpenoid backbone biosynthesis; Carotenoid biosynthesis; Sesquiterpenoid and triterpenoid biosynthesis; Biosynthesis of various alkaloids; Biosynthesis of various antibiotics; Biosynthesis of various plant secondary metabolites; Biosynthesis of siderophore group nonribosomal peptides; Biosynthesis of vancomycin group antibiotics; Biosynthesis of type II polyketide backbone; Biosynthesis of type II polyketide products; Biosynthesis of enediyne antibiotics
